A KEGG organism pathway
Organism: Amedibacterium intestinale 9CBEGH2 (Prokaryotes > Bacteria > other Bacillota > Amedibacterium)
Derived from the reference map by orthology, which does not show that the pathway is active here.

[Reactions]
  Propanoyl-CoA <=> Propenoyl-CoA. Electron-transferring flavoprotein + Propanoyl-CoA <=> Reduced electron-transferring flavoprotein + Propenoyl-CoA (R04432, EC 1.3.8.1). Catalysed by butyryl-CoA dehydrogenase: bcd2 (A9CBEGH2_04180).
  3-Aminopropanal => beta-Alanine. 3-Aminopropanal + NAD+ + H2O <=> beta-Alanine + NADH + H+ (R00904, EC 1.2.1.3). Catalysed by aldehyde dehydrogenase (NAD+): A9CBEGH2_11240.
  4-Aminobutyraldehyde => 4-Aminobutanoate. 4-Aminobutyraldehyde + NAD+ + H2O <=> 4-Aminobutanoate + NADH + H+ (R02549, EC 1.2.1.3). Catalysed by aldehyde dehydrogenase (NAD+): A9CBEGH2_11240.

Name of this pathway: beta-Alanine metabolism - Amedibacterium intestinale 9CBEGH2
KEGG pathway absi00410
Class: Metabolism > Metabolism of other amino acids
